Lactobacillus plantarum strain Lp820 (Tjmoutinho/Lactobacillus): Phenylalanine metabolism
Organism: Lactiplantibacillus plantarum
3 reactions and 4 genes.
The model file names no subsystems; reactions are grouped by the subsystem or pathway that their identifiers have in BiGG, VMH, KEGG or MetaCyc, so a group may be only a fragment of its pathway.

- H2O + H+ + 2-Phenylacetamide ⇌ NH3 + PACT in the cytosol. 2-phenylacetamide amidohydrolase (EC 3.5.1.4), encoded by 1590_._585_._peg_._637.
- NAD + CoA + Acetaldehyde ⇌ NADH + Acetyl-CoA + H+ in the cytosol. acetaldehyde:NAD+ oxidoreductase (CoA-acetylating) (EC 1.2.1.10), encoded by 1590_._585_._peg_._234 or 1590_._585_._peg_._538.
- 2-Oxoglutarate + L-Phenylalanine ⇌ L-Glutamate + Phenylpyruvate in the cytosol. L-Phenylalanine:2-oxoglutarate aminotransferase (EC 2.6.1.1, 2.6.1.5, 2.6.1.57), encoded by 1590_._585_._peg_._1497.